Biotin metabolism in Prochlorococcus marinus (strain NATL1A)
Subsystem of Path2Models BMID000000141506, a genome-scale metabolic model of Prochlorococcus marinus (strain NATL1A). It holds 16 reactions and 10 genes.
The model assigns no subsystems; reactions are grouped by the KEGG pathway of their KEGG reaction, so a group may be only a fragment of its pathway. Arrows are two-way because the pipeline did not curate directions.

- H(+) + AMP + Holo-[carboxylase] ⇌ biotinyl-5'-AMP + Apo-[carboxylase] in the intracellular. Biotinyl-5'-AMP:apo-[carboxylase] ligase (AMP-forming) (EC 6.3.4.10, 6.3.4.11, 6.3.4.15, 6.3.4.9), encoded by NATL1_04871. KEGG R05145.
- H(+) + ATP + biotin ⇌ diphosphate(3-) + biotinyl-5'-AMP in the intracellular. biotin:CoA ligase (AMP-forming) (EC 6.2.1.11, 6.3.4.10, 6.3.4.11, 6.3.4.15, 6.3.4.9), encoded by NATL1_04871. KEGG R01074.
- 3 H(+) + dethiobiotin(1-) + ADP + phosphate ⇌ 7,8-diaminononanoate cation + CO(2) + ATP in the intracellular. 7,8-Diaminononanoate:carbon-dioxide cyclo-ligase (EC 6.3.3.3), encoded by NATL1_18711. KEGG R03182.
- H(+) + L-alanine zwitterion + pimeloyl-CoA(5-) ⇌ 8-amino-7-oxononanoic acid zwitterion + CoA + CO(2) in the intracellular. 6-Carboxyhexanoyl-CoA:L-alanine C-carboxyhexanoyltransferase (decarboxylating) (EC 2.3.1.47), encoded by NATL1_18681. KEGG R03210.
- 8-amino-7-oxononanoic acid zwitterion + S-adenosyl-L-methionine ⇌ 7,8-diaminononanoate cation + S-adenosyl-4-methylthio-2-oxobutanoate in the intracellular. S-Adenosyl-L-methionine:8-amino-7-oxononanoate aminotransferase (EC 2.6.1.62), encoded by NATL1_18721. KEGG R03231.
- 8-amino-7-oxononanoic acid zwitterion + CO(2) + holo-[acyl-carrier protein] ⇌ Pimelyl-[acyl-carrier protein] + L-alanine zwitterion in the intracellular. RXN-11484.c (EC 2.3.1.47), encoded by NATL1_18681. KEGG R10124.
- CO(2) + holo-[acyl-carrier protein] + 3-Ketopimeloyl-[acp] methyl ester ⇌ carboxyacetyl-[acyl-carrier protein] + Glutaryl-[acp] methyl ester in the intracellular. glutaryl-[acp]-methyl-ester:malonyl-[acyl-carrier protein] C-acyltransferase (decarboxylating) (EC 2.3.1.179, 2.3.1.41), encoded by NATL1_20611. KEGG R10119.
- H(+) + NADPH + Enoylglutaryl-[acp] methyl ester ⇌ NADP(+) + Glutaryl-[acp] methyl ester in the intracellular. glutaryl-[acp]-methyl-ester:NADP+ oxidoreductase (EC 1.3.1.10), encoded by NATL1_03621. KEGG R10118.
- H(+) + NADPH + 3-Ketoglutaryl-[acp] methyl ester ⇌ NADP(+) + 3-Hydroxyglutaryl-[acp] methyl ester in the intracellular. 3-hydroxyglutaryl-[acp]-methyl-ester:NADP+ oxidoreductase (EC 1.1.1.100), encoded by NATL1_05081. KEGG R10116.
- H2O + Enoylglutaryl-[acp] methyl ester ⇌ 3-Hydroxyglutaryl-[acp] methyl ester in the intracellular. 3-hydroxyglutaryl-[acp]-methyl-ester hydro-lyase (EC 4.2.1.59), encoded by NATL1_17631. KEGG R10117.
- H(+) + NADPH + 3-Ketopimeloyl-[acp] methyl ester ⇌ NADP(+) + 3-Hydroxypimeloyl-[acp] methyl ester in the intracellular. 3-hydroxypimeloyl-[acp]-methyl-ester:NADP+ oxidoreductase (EC 1.1.1.100), encoded by NATL1_05081. KEGG R10120.
- H2O + Enoylpimeloyl-[acp] methyl ester ⇌ 3-Hydroxypimeloyl-[acp] methyl ester in the intracellular. 3-hydroxypimeloyl-[acp]-methyl-ester hydro-lyase (EC 4.2.1.59), encoded by NATL1_17631. KEGG R10121.
- H(+) + NADPH + Enoylpimeloyl-[acp] methyl ester ⇌ Pimelyl-[acyl-carrier protein] methyl ester + NADP(+) in the intracellular. pimelyl-[acyl-carrier protein]-methyl-ester:NADP+ oxidoreductase (EC 1.3.1.10), encoded by NATL1_03621. KEGG R10122.
- H(+) + S-adenosyl-L-homocysteine + Malonyl-[acp] methyl ester ⇌ S-adenosyl-L-methionine + carboxyacetyl-[acyl-carrier protein] in the intracellular. S-adenosyl-L-methionine:malonyl-CoA O-methyltransferase (EC 2.1.1.197), encoded by NATL1_18701. KEGG R09543.
- 2 H(+) + dethiobiotin(1-) + 2 S-adenosyl-L-methionine + 2 e(-) + a sulfur acceptor ⇌ biotin + 2 5'-deoxyadenosine + 2 L-methionine zwitterion in the intracellular. dethiobiotin:sulfur sulfurtransferase (EC 2.8.1.6), encoded by NATL1_14871. KEGG R01078.
- CO(2) + holo-[acyl-carrier protein] + 3-Ketoglutaryl-[acp] methyl ester ⇌ carboxyacetyl-[acyl-carrier protein] + Malonyl-[acp] methyl ester in the intracellular. malonyl-[acyl-carrier protein]-methyl-ester:malonyl-[acyl-carrier protein] C-acyltransferase (EC 2.3.1.179, 2.3.1.41), encoded by NATL1_20611. KEGG R10115.

Genes: NATL1_04871, NATL1_14871, NATL1_18711, NATL1_18721, NATL1_18681, NATL1_18701, NATL1_05081, NATL1_17631, NATL1_03621, NATL1_20611